One subsystem of Escherichia_coli_K12_SEED_model (yw595/SEED), a genome-scale metabolic model of Escherichia coli K-12: 3 reactions and 3 genes.
The model file names no subsystems; reactions are grouped by the subsystem or pathway that their identifiers have in BiGG, VMH, KEGG or MetaCyc, so a group may be only a fragment of its pathway.

1. Carbonic acid hydro-lyase, EC 4.2.1.1
   H+ + H2CO3 ⇌ H2O + CO2  (cytosol)
   Genes: b0339orb0126

2. Nitrous-oxide:(acceptor) oxidoreductase (NO-forming), EC 1.7.99.7
   NADH + 2 H+ + 2 NO ⇌ H2O + NAD + Nitrous oxide  (cytosol)
   Genes: b2710andb2711

3. ammonium-hydroxide:NADP+ oxidoreductase, EC 1.7.1.4
   3 NADH + 5 H+ + Nitrite → 2 H2O + 3 NAD + NH3  (cytosol)
   Genes: b3365andb3366

Genes: b0339orb0126, b2710andb2711, b3365andb3366

Subsystem: Nitrogen metabolism